Exchange and demand reactions in Phocaeicola plebeius DSM 17135
Subsystem of communityA_484018_6_modelXA_1000569_4_model (LuisSoares/MMinte), a genome-scale metabolic model of Phocaeicola plebeius DSM 17135. It holds 79 reactions.

Boundary reactions, compartment u, both ways: H+; Cbl; Folate; Ca2+; L-Phenylalanine; Phosphate; L-Isoleucine; Sulfate; L-Methionine; Deoxyadenosine; D-Alanine; GLCN; D-Methionine; Vitamin B12; glycogen(n-1); CO2; L-Serine; Fe2+; Thymidine; L-Histidine; L-Lactate; chromate; Guanosine; NH3; Co2+; D-Glucose; Dulcose; XAN; Adenosine; Glycerol; Uracil; L-Valine; Mg; Pyridoxal; L-Lysine; Heme; L-Rhamnose; Zn2+; D-Galacturonate; Glucuronate; Cd2+; Thiamine phosphate; L-Glutamate; Xylose; L-Methionine S-oxide; Deoxyinosine; BIOT; Riboflavin; Putrescine; Cytidine; O2; Pb; Inosine; H2O; 4-5-dihydroxy-2-3-pentanedione; Mn2+; PPi; L-methionine R-oxide; Cl-; Glycine; L-Alanine; L-Tyrosine; Na+; Deoxyuridine; HYXN; Deoxyguanosine; Hg2+; K+; Biomass; L-Tryptophan; L-Glutamine; Cu2+; Vitamin B12r; Deoxycytidine; L-Leucine; Niacin; Uridine; fe3; Ornithine.